Pathway: Inositol phosphate metabolism - Brevundimonas sp. SGAir0440
KEGG pathway brev00562
Organism: Brevundimonas sp. SGAir0440 (Prokaryotes > Bacteria > Alphaproteobacteria > Brevundimonas)
Derived from the reference map by orthology, which does not show that the pathway is active here.
Class: Metabolism > Carbohydrate metabolism

Reactions
1D-myo-Inositol 3-phosphate => myo-Inositol. 1D-myo-Inositol 3-phosphate + H2O <=> myo-Inositol + Orthophosphate (R01187, EC 3.1.3.25). Catalysed by myo-inositol-1(or 4)-monophosphatase: E7T10_06590, E7T10_06950.
Inositol 1-phosphate => myo-Inositol. Inositol 1-phosphate + H2O <=> myo-Inositol + Orthophosphate (R01185, EC 3.1.3.25). Catalysed by myo-inositol-1(or 4)-monophosphatase: E7T10_06590, E7T10_06950.
3-Oxopropanoate => Acetyl-CoA. 3-Oxopropanoate + CoA + NAD+ <=> Acetyl-CoA + CO2 + NADH + H+ (R00705, EC 1.2.1.18, 1.2.1.27). Catalysed by malonate-semialdehyde dehydrogenase (acetylating) / methylmalonate-semialdehyde dehydrogenase: E7T10_11690.
3-Oxopropanoate => Acetyl-CoA. 3-Oxopropanoate + CoA + NADP+ <=> Acetyl-CoA + CO2 + NADPH + H+ (R00706, EC 1.2.1.18). Catalysed by malonate-semialdehyde dehydrogenase (acetylating) / methylmalonate-semialdehyde dehydrogenase: E7T10_11690.
Glycerone phosphate => D-Glyceraldehyde 3-phosphate. D-Glyceraldehyde 3-phosphate <=> Glycerone phosphate (R01015, EC 5.3.1.1). Catalysed by triosephosphate isomerase (TIM): E7T10_09375.
myo-Inositol 4-phosphate => myo-Inositol. myo-Inositol 4-phosphate + H2O <=> myo-Inositol + Orthophosphate (R01186, EC 3.1.3.25). Catalysed by myo-inositol-1(or 4)-monophosphatase: E7T10_06590, E7T10_06950.
Phytic acid => D-myo-Inositol 1,2,4,5,6-pentakisphosphate. Phytic acid + H2O <=> D-myo-Inositol 1,2,4,5,6-pentakisphosphate + Orthophosphate (R03371, EC 3.1.3.8). Catalysed by 3-phytase: E7T10_03550.
